One subsystem of AGORA2 Escherichia coli KTE113, a genome-scale metabolic model of Escherichia coli KTE113, version 2.01: 4 reactions and 4 genes.

- Water + Nicotinamide adenine dinucleotide + Ammonium ⇌ 2 proton + Hydroxylamine + Nicotinamide adenine dinucleotide - reduced in the cytosol. NADH:hydroxylamine oxidoreductase, encoded by WIE_RS17145 or WP_000458845.1.
- Nicotinamide adenine dinucleotide - reduced + 2 Nitric oxide + 2 O2 → proton + Nicotinamide adenine dinucleotide + 2 Nitrate in the cytosol. nitric oxide dioxygenase (EC 1.14.12.17), encoded by 1169377.3.2993_88.peg. MetaNetX MNXR3849.
- Nicotinamide adenine dinucleotide phosphate - reduced + 2 Nitric oxide + 2 O2 → proton + Nicotinamide adenine dinucleotide phosphate + 2 Nitrate in the cytosol. nitric oxide dioxygenase (EC 1.14.12.17), encoded by 1169377.3.2993_88.peg. MetaNetX MNXR3850.
- Water + 2 proton + (-)-Ureidoglycolate → Carbon dioxide + glyoxylate + 2 Ammonium in the cytosol. Ureidoglycolate hydrolase (EC 3.5.3.19), encoded by WIE_RS19440. MetaNetX MNXR84388.

Genes: WIE_RS17145, WP_000458845.1, 1169377.3.2993_88.peg, WIE_RS19440

Subsystem: Nitrogen metabolism